525245.3 (emmamglass/ProbioticsAndWomensHealth): Galactose metabolism
Organism: Gleimia coleocanis DSM 15436
18 reactions and 15 genes.
The model file names no subsystems; reactions are grouped by the subsystem or pathway that their identifiers have in BiGG, VMH, KEGG or MetaCyc, so a group may be only a fragment of its pathway.
Identifiers like pacd:EGX94_05435 are KEGG genes, often of other species, which seem to stand in for this genome's matching genes.

1. ATP:D-tagatose-6-phosphate 1-phosphotransferase (rxn33087_c), EC 2.7.1.11, 2.7.1.144, 2.7.1.56
   D-Tagatose 6-phosphate + ATP <-> D-Tagatose 1,6-biphosphate + ADP + H+  (cytosol)
   Genes: pacd:EGX94_05435 or soo:FBF35_08280

2. CTP:D-Tagatose 6-phosphate 1-phosphotransferase (rxn32803_c), EC 2.7.1.11
   CTP + D-Tagatose 6-phosphate <-> H+ + CDP + D-Tagatose 1,6-biphosphate  (cytosol)
   Genes: soo:FBF35_08280

3. ITP:D-Tagatose 6-phosphate 1-phosphotransferase (rxn32571_c), EC 2.7.1.11
   ITP + D-Tagatose 6-phosphate <-> H+ + IDP + D-Tagatose 1,6-biphosphate  (cytosol)
   Genes: soo:FBF35_08280

4. UTP:D-Tagatose 6-phosphate 1-phosphotransferase (rxn32492_c), EC 2.7.1.11
   UTP + D-Tagatose 6-phosphate <-> UDP + H+ + D-Tagatose 1,6-biphosphate  (cytosol)
   Genes: soo:FBF35_08280

5. Manninotriose Galactohydrolase (rxn34778_c), EC 3.2.1.22
   Manninotriose + H2O <-> Galactose + Melibiose  (cytosol)
   Genes: src:M271_43050

6. Galactosylglycerol Galactohydrolase (rxn34772_c), EC 3.2.1.22
   Galactosylglycerol + H2O <-> Glycerol + Galactose  (cytosol)
   Genes: src:M271_43050

7. Melibiitol Galactohydrolase (rxn34777_c), EC 3.2.1.22
   Melibiitol + H2O <-> Sorbitol + Galactose  (cytosol)
   Genes: src:M271_43050

8. Epimelibiose Galactohydrolase (rxn34769_c), EC 3.2.1.22
   Epimelibiose + H2O <-> D-Mannose + Galactose  (cytosol)
   Genes: src:M271_43050

9. 3-O-Alpha-D-Galactosyl-1D-Myo-Inositol Galactohydrolase (rxn34779_c), EC 3.2.1.22
   Galactinol + H2O <-> L-Inositol + Galactose  (cytosol)
   Genes: src:M271_43050

10. ATP:D-galactose 1-phosphotransferase (rxn34770_c), EC 2.7.1.6
   ATP + Galactose <-> ADP + H+ + D-Galactose 1-phosphate  (cytosol)
   Genes: gez:FE251_12600

11. UDPglucose:alpha-D-galactose-1-phosphate uridylyltransferase (rxn00701_c), EC 2.7.7.12
   D-Galactose 1-phosphate + UDP-glucose <-> UDP-galactose + Glucose-1-phosphate  (cytosol)
   Genes: avu:BK816_06405 or pcay:FRD00_02935

12. UDP-D-galactopyranose furanomutase (rxn00358_c), EC 5.4.99.9
   UDP-galactose <-> UDP-D-galacto-1,4-furanose  (cytosol)
   Genes: rdn:HMPREF0733_10049

13. 4-epimerase (rxn38829_c), EC 5.1.3.2
   UDP-glucose <-> UDP-galactose  (cytosol)
   Genes: avu:BK816_03275

14. Melibiose Galactohydrolase (rxn15139_c), EC 3.2.1.22
   Melibiose + H2O <-> alpha-D-Galactose + ALPHA-D-GLUCOSE  (cytosol)
   Genes: src:M271_43050

15. R06070 (rxn38342_c), EC 3.2.1.-, 3.2.1.22
   Melitose + H2O <-> Sucrose + alpha-D-Galactose  (cytosol)
   Genes: src:M271_43050

16. Sucrose Alpha-Glucohydrolase (rxn33488_c), EC 3.2.1.10, 3.2.1.20, 3.2.1.26
   H2O + Sucrose <-> D-Fructose + ALPHA-D-GLUCOSE  (cytosol)
   Genes: celh:GXP71_08435 or actz:CWT12_06640 or cku:UL82_01770

17. Lactose galactohydrolase (rxn35560_c), EC 3.2.1.108
   beta-Lactose + H2O <-> beta D-Galactose + ALPHA-D-GLUCOSE  (cytosol)
   Genes: tpyo:X956_08900 or arca:HC352_06060 or alus:STSP2_02529 or tdf:H9L22_02670

18. R03634 (rxn38341_c), EC 3.2.1.22
   Stachyose + H2O <-> Melitose + alpha-D-Galactose  (cytosol)
   Genes: src:M271_43050